Male whole body metabolic reconstruction, Harvey. (Digital-Metabolic-Twin-Centre/gpuGEM): Reactions with no subsystem (part 88 of 112)
Organism: Homo sapiens
29188 reactions and 1280 genes.

- Testis_nad + 2 Testis_gthrd <=> Testis_h + Testis_nadh + Testis_gthox in the cytosol. Testis_r0021, encoded by GSR.
- Testis_h + Testis_pep + Testis_gdp => Testis_pyr + Testis_gtp in the cytosol. Testis_r0122, encoded by PKLR.
- Testis_gtp => Testis_35cgmp + Testis_ppi in the cytosol. Testis_GUACYC, encoded by (GUCY1A2 and GUCY1B1) or NPR2 or (GUCY1A1 and GUCY1B2) or GUCY2F or NPR2 or GUCY2C or NPR1 or (GUCY1A2 and GUCY1B2) or GUCY2D or (GUCY1A1 and GUCY1B1).
- Testis_h2o + Testis_35cgmp => Testis_h + Testis_gmp in the cytosol. Testis_PDE4, encoded by (PDE3A) or (PDE6C) or (PDE9A) or (PDE11A) or (PDE9A) or (PDE1A) or (PDE9A) or (PDE9A) or (PDE5A) or (PDE10A) or (PDE9A) or (PDE6A and PDE6B and PDE6H) or (PDE3B) or (PDE9A) or (PDE9A) or (PDE1C) or (PDE1A) or (PDE2A) or (PDE9A) or (PDE1B) or (PDE9A) or (PDE9A) or (PDE9A) or (PDE5A) or (PDE9A) or (PDE9A) or (PDE9A) or (PDE9A) or (PDE3B) or (PDE5A) or (PDE9A) or (PDE6A and PDE6C and PDE6B and PDE6D and PDE6G) or (PDE9A).
- Testis_h + Testis_nadh + Testis_thym => Testis_nad + Testis_56dthm in the cytosol. Testis_r0330, no gene assigned.
- 2 Testis_h2o + Testis_nad + Testis_glac => 3 Testis_h + Testis_nadh + Testis_glcr in the cytosol. Testis_GLACO, encoded by ALDH9A1 or ALDH1A3 or ALDH3A2 or ALDH1A2 or ALDH3A1 or ALDH1A2 or ALDH1A1 or ALDH3B1 or ALDH1A2 or ALDH3B2.
- Testis_h + Testis_pep + Testis_dgdp => Testis_pyr + Testis_dgtp in the cytosol. Testis_r0413, encoded by PKLR.
- Testis_dgtp + Testis_duri <=> Testis_h + Testis_dgdp + Testis_dump in the cytosol. Testis_RE1530C, no gene assigned.
- Testis_mlthf + Testis_dump => Testis_dhf + Testis_dtmp in the cytosol. Testis_TMDS, encoded by TYMS.
- Testis_nad + Testis_dhf <=> Testis_nadh + Testis_fol in the cytosol. Testis_r0512, encoded by DHFR.
- Testis_nadph + Testis_fol => Testis_nadp + Testis_dhf in the cytosol. Testis_FOLR2, encoded by DHFR.
- Testis_nadp + Testis_xoltriol <=> Testis_h + Testis_nadph + Testis_xoldioloneh in the cytosol. Testis_r0750, encoded by AKR1C4.
- Testis_o2 + 2 Testis_h + Testis_pmtcoa + 2 Testis_HC00619 => 2 Testis_h2o + Testis_hdcoa + 2 Testis_HC00617 in the cytosol. Testis_r0510, encoded by SCD or SCD5.
- Testis_nadh + 2 Testis_HC00617 => Testis_h + Testis_nad + 2 Testis_HC00619 in the cytosol. Testis_r0023, encoded by CYB5R3 or CYB5R1 or CYB5R2.
- Testis_o2 + 2 Testis_h + Testis_stcoa + 2 Testis_HC00619 => 2 Testis_h2o + Testis_odecoa + 2 Testis_HC00617 in the cytosol. Testis_r0511, encoded by SCD or SCD5.
- Testis_h2o + Testis_cholp => Testis_pi + Testis_chol in the cytosol. Testis_CHLP, encoded by PHOSPHO1.
- Testis_atp + Testis_chol => Testis_h + Testis_adp + Testis_cholp in the cytosol. Testis_CHOLK, encoded by CHKB or CHKA or CHKB or CHKA.
- Testis_h + Testis_so3 + Testis_mercppyr => Testis_pyr + Testis_HC01501 in the cytosol. Testis_r0595, encoded by MPST or TST.
- Testis_h2o + Testis_HC01501 => 2 Testis_h + Testis_so4 + Testis_HC00250 in the cytosol. Testis_r0795, no gene assigned.
- Testis_nad + Testis_4hpro_LT <=> 2 Testis_h + Testis_nadh + Testis_1p3h5c in the cytosol. Testis_r0615, encoded by PYCR2 or PYCR1.
- Testis_h + Testis_nadh + Testis_gdpddman => Testis_nad + Testis_gdpfuc in the cytosol. Testis_r0782, encoded by GFUS.
- Testis_gdpfuc + Testis_galacglcgalgluside_hs => Testis_h + Testis_gdp + Testis_M02195 in the cytosol. Testis_HMR_0864, encoded by FUT1 or FUT2.
- Testis_udpgal + Testis_M02195 => Testis_h + Testis_udp + Testis_galfucgalacglcgalgluside_hs in the cytosol. Testis_HMR_0868, encoded by ABO or ABO.
- Testis_h + Testis_gdp + Testis_fucgalfucgalacglcgalgluside_hs <=> Testis_gdpfuc + Testis_galfucgalacglcgalgluside_hs in the cytosol. Testis_HMR_0873, encoded by FUT5 or FUT6 or FUT3.
- Testis_h + Testis_nadph + Testis_HC02228 => Testis_nadp + Testis_hxdcal in the cytosol. Testis_r1457, no gene assigned.
- Testis_ethamp + Testis_hxdcal => Testis_sph1p in the cytosol. Testis_r0537, encoded by SGPL1.
- Testis_h2o + Testis_sph1p => Testis_pi + Testis_sphgn in the cytosol. Testis_r0787, encoded by PLPP1 or SGPP1 or PLPP2 or PLPP3 or SGPP2.
- Testis_pi + Testis_5mta => Testis_ade + Testis_5mdr1p in the cytosol. Testis_MTAP, encoded by MTAP.
- Testis_5mdr1p <=> Testis_5mdru1p in the cytosol. Testis_MTRI, no gene assigned.
- Testis_5mdru1p => Testis_h2o + Testis_dkmpp in the cytosol. Testis_MDRPD, no gene assigned.
- Testis_h2o + Testis_o2 + Testis_dkmpp => 2 Testis_h + Testis_pi + Testis_for + Testis_2kmb in the cytosol. Testis_DKMPPD, no gene assigned.
- Testis_glu_L + Testis_2kmb <=> Testis_akg + Testis_met_L in the cytosol. Testis_UNK3r, no gene assigned.
- Testis_akg + Testis_hLkynr <=> Testis_h2o + Testis_glu_L + Testis_C02470 in the cytosol. Testis_RE2349C, encoded by KYAT1.
- Testis_h2o + Testis_leuktrC4 <=> Testis_glu_L + Testis_leuktrD4 in the cytosol. Testis_r0641, encoded by (GGT5 or GGT1 or GGTLC1 or GGT2P or LOC102724197 or GGT7 or GGT6) or ((GGT5 or GGT1 or GGTLC1 or GGT2P or LOC102724197 or GGT7 or GGT6) and GGTLC2).
- 6 Testis_atp + 6 Testis_glu_L + Testis_thf => 6 Testis_h + 6 Testis_adp + 6 Testis_pi + Testis_7thf in the cytosol. Testis_r1382, encoded by FPGS.
- 6 Testis_h2o + Testis_7thf => 6 Testis_glu_L + Testis_thf in the cytosol. Testis_r1383, encoded by GGH.
- Testis_akg + Testis_val_L <=> Testis_glu_L + Testis_3mob in the cytosol. Testis_VALTA, encoded by BCAT2.
- Testis_akg + Testis_phe_L <=> Testis_glu_L + Testis_phpyr in the cytosol. Testis_PHETA1, encoded by TAT or GOT2.
- Testis_akg + Testis_Lkynr <=> Testis_h2o + Testis_glu_L + Testis_kynate in the cytosol. Testis_RE1233C, encoded by KYAT1.
- Testis_akg + Testis_asp_L <=> Testis_glu_L + Testis_oaa in the cytosol. Testis_ASPTA, encoded by GOT2.
- Testis_akg + Testis_tyr_L <=> Testis_34hpp + Testis_glu_L in the cytosol. Testis_TYRTA, encoded by TAT or GOT2.
- Testis_h + Testis_nadh + Testis_34hpp => Testis_nad + Testis_34hpl in the cytosol. Testis_HMR_6782, no gene assigned.
- Testis_nad + Testis_prgnlone => Testis_h + Testis_nadh + Testis_prgstrn in the cytosol. Testis_HSD3B11, encoded by HSD3B1.
- Testis_nadp + Testis_guln <=> Testis_h + Testis_nadph + Testis_glcur in the cytosol. Testis_RE0383C, encoded by AKR1A1.
- Testis_h + Testis_stcoa + Testis_malcoa => Testis_co2 + Testis_coa + Testis_CE2251 in the cytosol. Testis_RE0565C, encoded by ELOVL4 or ELOVL6 or ELOVL5 or ELOVL2.
- Testis_h + Testis_nadph + Testis_CE2251 <=> Testis_nadp + Testis_CE2247 in the cytosol. Testis_RE0566C, no gene assigned.
- Testis_CE2247 <=> Testis_h2o + Testis_CE2243 in the cytosol. Testis_RE0567C, no gene assigned.
- Testis_h + Testis_nadph + Testis_CE2243 <=> Testis_nadp + Testis_arachcoa in the cytosol. Testis_RE0568C, encoded by RPL14.
- Testis_h2o + Testis_arachcoa <=> Testis_h + Testis_coa + Testis_arach in the cytosol. Testis_RE0577C, encoded by ACOT6 or ACOT1 or BAAT.
- Testis_accoa + Testis_spmd <=> Testis_h + Testis_coa + Testis_N1aspmd in the cytosol. Testis_RE1234C, no gene assigned.
- Testis_accoa + Testis_spmd <=> Testis_h + Testis_coa + Testis_n8aspmd in the cytosol. Testis_RE1235C, no gene assigned.
- Testis_h2o + Testis_nrvnccoa <=> Testis_h + Testis_coa + Testis_nrvnc in the cytosol. Testis_RE3237C, no gene assigned.
- Testis_h2o + Testis_CE5151 <=> Testis_h + Testis_coa + Testis_CE2510 in the cytosol. Testis_RE3238C, no gene assigned.
- Testis_h2o + Testis_CE5155 <=> Testis_h + Testis_coa + Testis_doco13ac in the cytosol. Testis_RE3239C, no gene assigned.
- Testis_crn + Testis_3hbcoa_R <=> Testis_coa + Testis_3bcrn in the cytosol. Testis_C4OHc, encoded by CPT1A or CPT1B or CPT1C.
- Testis_crn + Testis_occoa <=> Testis_coa + Testis_c8crn in the cytosol. Testis_C80CPT1, encoded by CPT1A or CPT1B or CPT1C.
- Testis_atp + Testis_coa + Testis_HC02194 => Testis_amp + Testis_ppi + Testis_urscholcoa in the cytosol. Testis_URSCHOLCOAc, no gene assigned.
- Testis_taur + Testis_urscholcoa => Testis_h + Testis_coa + Testis_HC02195 in the cytosol. Testis_HC02195c, encoded by BAAT.
- 2 Testis_accoa <=> Testis_coa + Testis_aacoa in the cytosol. Testis_ACACT1r, encoded by (HADHA and HADHB) or ACAT1.
- Testis_h2o + Testis_accoa + Testis_aacoa => Testis_h + Testis_coa + Testis_hmgcoa in the cytosol. Testis_HMGCOASi, encoded by HMGCS1 or HMGCS1.
- Testis_atp + Testis_coa + Testis_but => Testis_amp + Testis_ppi + Testis_btcoa in the cytosol. Testis_HMR_0156, encoded by ACSM3 or ACSM2B or ACSM1 or ACSM5 or ACSM2A or ACSM4.
- Testis_atp + Testis_coa + Testis_thcholstoic => Testis_amp + Testis_ppi + Testis_cholcoar in the cytosol. Testis_HMR_1627, encoded by SLC27A5 or SLC27A2.
- Testis_atp + Testis_coa + Testis_Rtotal => Testis_amp + Testis_ppi + Testis_Rtotalcoa in the cytosol. Testis_R_group_phosphotase_1, no gene assigned.
- Testis_sphgn + Testis_Rtotalcoa => Testis_h + Testis_coa + Testis_dhcrm_hs in the cytosol. Testis_DSAT, no gene assigned.
- Testis_atp + Testis_coa + Testis_hpdca => Testis_amp + Testis_ppi + Testis_hpdcacoa in the cytosol. Testis_FACOAL170, encoded by ACSL4 or ACSL1 or ACSL3 or ACSL3.
- Testis_crn + Testis_hpdcacoa <=> Testis_coa + Testis_hpdcacrn in the cytosol. Testis_HPDCACRNCPT1, encoded by CPT1B or CPT1B or CPT1A or CPT1C or CPT1B.
- Testis_atp + Testis_coa + Testis_eicostet => Testis_amp + Testis_ppi + Testis_eicostetcoa in the cytosol. Testis_FACOAL2042, encoded by ACSL1.
- Testis_o2 + Testis_h + Testis_nadh + Testis_eicostetcoa => 2 Testis_h2o + Testis_nad + Testis_tmndnccoa in the cytosol. Testis_DESAT20_2, encoded by FADS1.
- Testis_h2o + Testis_56dura => Testis_h + Testis_cala in the cytosol. Testis_DHPM1, encoded by DPYS or DPYSL3 or DPYSL2.
- Testis_h2o + Testis_chsterols <=> Testis_h + Testis_chsterol + Testis_so4 in the cytosol. Testis_RE1100C, encoded by STS.
- Testis_paps + Testis_chsterol => Testis_h + Testis_pap + Testis_chsterols in the cytosol. Testis_CHSTEROLSULT, encoded by SULT2B1 or SULT1A3.
- Testis_o2 + Testis_h + Testis_nadph + Testis_vitd3 => Testis_h2o + Testis_25hvitd3 + Testis_nadp in the cytosol. Testis_RE1303C, no gene assigned.
- Testis_h2o + Testis_Lfmkynr => Testis_h + Testis_for + Testis_Lkynr in the cytosol. Testis_FKYNH, encoded by AFMID.
- Testis_akg + Testis_Lkynr => Testis_glu_L + Testis_4aphdob in the cytosol. Testis_KYNAKGAT, encoded by AADAT or KYAT1 or AADAT.
- Testis_4aphdob => Testis_h2o + Testis_kynate in the cytosol. Testis_KYNATESYN, no gene assigned.
- Testis_h2o + Testis_4fumacac => Testis_h + Testis_acac + Testis_fum in the cytosol. Testis_FUMAC, encoded by FAH.
- Testis_o2 + Testis_h + Testis_nadh + Testis_dhcrm_hs => 2 Testis_h2o + Testis_nad + Testis_crm_hs in the cytosol. Testis_RE2675C, no gene assigned.
- Testis_pchol_hs + Testis_crm_hs => Testis_dag_hs + Testis_sphmyln_hs in the cytosol. Testis_SMS, encoded by SGMS1.
- Testis_atp + Testis_dag_hs => Testis_h + Testis_adp + Testis_pa_hs in the cytosol. Testis_DAGK_hs, encoded by DGKI or DGKB or DGKZ or DGKH or DGKG or DGKB or DGKZ or DGKD or DGKA or DGKH or DGKE or DGKZ or DGKB or DGKD or DGKQ.
- Testis_nadp + Testis_prostgf2 <=> Testis_h + Testis_nadph + Testis_prostgh2 in the cytosol. Testis_RE2799C, no gene assigned.
- Testis_h + Testis_pep + Testis_dtdp <=> Testis_pyr + Testis_dttp in the cytosol. Testis_RE2954C, encoded by PKM.
- Testis_pyr + Testis_gln_L => Testis_ala_L + Testis_HC00591 in the cytosol. Testis_r0156, no gene assigned.
- Testis_h2o + Testis_HC00591 => Testis_nh4 + Testis_akg in the cytosol. Testis_r0085, encoded by NIT2.
- Testis_o2 + Testis_akg + Testis_tmlys => Testis_co2 + Testis_succ + Testis_3htmelys in the cytosol. Testis_TMLYSOX, encoded by TMLHE.
- Testis_h + Testis_3htmelys => Testis_gly + Testis_4tmeabut in the cytosol. Testis_GHMT3, encoded by SHMT1 or SHMT1.
- Testis_h2o + Testis_nad + Testis_4tmeabut => 2 Testis_h + Testis_nadh + Testis_4tmeabutn in the cytosol. Testis_TMABADH, encoded by ALDH9A1.
- Testis_o2 + Testis_h + Testis_nadph + Testis_leuktrA4 => Testis_h2o + Testis_nadp + Testis_CE2567 in the cytosol. Testis_RE3041C, encoded by ALOX12.
- Testis_h2o + Testis_CE2567 <=> Testis_C06315 in the cytosol. Testis_RE3038C, encoded by EPHX2.
- Testis_h2o + Testis_gluside_hs => Testis_glc_D + Testis_crm_hs in the cytosol. Testis_GBA, encoded by GBA1 or GBA1 or GBA1 or GBA1 or GBA1.
- Testis_crm_hs + Testis_udpg => Testis_h + Testis_udp + Testis_gluside_hs in the cytosol. Testis_HMR_0761, encoded by UGCG.
- Testis_h + Testis_odecoa + Testis_malcoa => Testis_co2 + Testis_coa + Testis_CE5144 in the cytosol. Testis_RE3224C, encoded by ELOVL4 or ELOVL6 or ELOVL5 or ELOVL2.
- Testis_h + Testis_nadph + Testis_CE5144 <=> Testis_nadp + Testis_CE5148 in the cytosol. Testis_RE3227C, no gene assigned.
- Testis_CE5148 <=> Testis_h2o + Testis_CE5150 in the cytosol. Testis_RE3228C, no gene assigned.
- Testis_h + Testis_nadph + Testis_CE5150 <=> Testis_nadp + Testis_CE5151 in the cytosol. Testis_RE3229C, no gene assigned.
- Testis_h + Testis_nadph + Testis_CE5156 <=> Testis_nadp + Testis_CE5157 in the cytosol. Testis_RE3234C, no gene assigned.
- Testis_CE5157 <=> Testis_h2o + Testis_CE5158 in the cytosol. Testis_RE3235C, no gene assigned.
- Testis_h + Testis_nadph + Testis_CE5158 <=> Testis_nadp + Testis_nrvnccoa in the cytosol. Testis_RE3236C, no gene assigned.
- Testis_h + Testis_nadph + Testis_CE5944 <=> Testis_nadp + Testis_CE4987 in the cytosol. Testis_RE3432C, encoded by CBR3 or CBR1.
- Testis_CE4987 <=> Testis_CE4988 in the cytosol. Testis_RE3431C, no gene assigned.
- Testis_nadp + Testis_CE4988 <=> Testis_h + Testis_nadph + Testis_CE5944 in the cytosol. Testis_HMR_1280, encoded by DHRS4 or CBR1 or CBR3.
- Testis_h + Testis_malcoa + Testis_CE5155 => Testis_co2 + Testis_coa + Testis_CE5156 in the cytosol. Testis_RE3226C, encoded by ELOVL4 or ELOVL6 or ELOVL5 or ELOVL2.
- Testis_atp + Testis_coa + Testis_phyt => Testis_amp + Testis_ppi + Testis_phytcoa in the cytosol. Testis_FACOAL206, encoded by SLC27A2.
- Testis_crn + Testis_lneldccoa <=> Testis_coa + Testis_lneldccrn in the cytosol. Testis_LNELDCCPT1, encoded by CPT1B or CPT1B or CPT1B or CPT1C or CPT1A or CPT1B.
- Testis_gly + Testis_dcholcoa <=> Testis_coa + Testis_dgchol in the cytosol. Testis_r0797, encoded by BAAT.
- Testis_atp + Testis_coa + Testis_T4hcinnm => Testis_amp + Testis_ppi + Testis_coucoa in the cytosol. Testis_HMR_6784, no gene assigned.
- Testis_h2o + Testis_nad + Testis_coa + Testis_coucoa => Testis_h + Testis_nadh + Testis_accoa + Testis_4hbzcoa in the cytosol. Testis_HMR_6785, no gene assigned.
- Testis_h2o + Testis_4hbzcoa => Testis_h + Testis_coa + Testis_4hbz in the cytosol. Testis_HMR_6786, no gene assigned.
- 2 Testis_h + Testis_nadph + Testis_mlthf => Testis_nadp + Testis_5mthf in the cytosol. Testis_MTHFR3, encoded by MTHFR.
- Testis_5mthf + Testis_hcys_L => Testis_h + Testis_met_L + Testis_thf in the cytosol. Testis_METS, encoded by MTR.
- 2 Testis_h + Testis_nadph + Testis_1pyr5c => Testis_nadp + Testis_pro_L in the cytosol. Testis_P5CR, encoded by PYCR1 or PYCR1.
- 3 Testis_nadp + 3 Testis_g6p => 3 Testis_h + 3 Testis_nadph + 3 Testis_6pgl in the cytosol. Testis_G6PDH2c, encoded by G6PD.
- 3 Testis_h2o + 3 Testis_6pgl => 3 Testis_h + 3 Testis_6pgc in the cytosol. Testis_PGLc, encoded by PGLS.
- 3 Testis_nadp + 3 Testis_6pgc => 3 Testis_nadph + 3 Testis_co2 + 3 Testis_ru5p_D in the cytosol. Testis_GNDc, encoded by PGD.
- 2 Testis_o2 + 2 Testis_nadph + Testis_arg_L => 2 Testis_h2o + 2 Testis_nadp + Testis_citr_L + Testis_no in the cytosol. Testis_r0145, encoded by NOS2 or NOS1 or NOS3.
- Testis_atp + Testis_asp_L + Testis_citr_L => Testis_h + Testis_amp + Testis_ppi + Testis_argsuc in the cytosol. Testis_ARGSS, encoded by ASS1 or ASS1.
- Testis_o2 + Testis_h + Testis_nadph + Testis_C02528 => 2 Testis_h2o + Testis_nadp + Testis_7klitchol in the cytosol. Testis_7KLITCHOLc, no gene assigned.
- Testis_h + Testis_nadph + Testis_7klitchol => Testis_nadp + Testis_HC02194 in the cytosol. Testis_HC02194c, no gene assigned.
- Testis_nadp + Testis_6pgc => Testis_nadph + Testis_co2 + Testis_ru5p_D in the cytosol. Testis_GND, encoded by PGD.
- Testis_h + Testis_nadph + Testis_dhbpt => Testis_nadp + Testis_thbpt in the cytosol. Testis_r0398, encoded by QDPR.
- Testis_h + Testis_nadph + Testis_prostgd2 <=> Testis_nadp + Testis_prostgf2 in the cytosol. Testis_HMR_1329, encoded by AKR1C3.
- Testis_h2o + Testis_nadp => Testis_pi + Testis_nad in the cytosol. Testis_HMR_4270, encoded by ACP3 or ACP5 or ACP4 or ACP1 or PXYLP1 or ACP6 or ACP7.
- Testis_h2o + Testis_nad + Testis_n4abutn => 2 Testis_h + Testis_nadh + Testis_4aabutn in the cytosol. Testis_NABTNO, encoded by ALDH1A2 or ALDH7A1 or ALDH1A1 or ALDH3A2 or ALDH1A2 or ALDH9A1 or ALDH1A2.
- Testis_o2 + 2 Testis_h + Testis_cpppg3 => 2 Testis_h2o + 2 Testis_co2 + Testis_pppg9 in the cytosol. Testis_CPPPGO, encoded by CPOX.
- 7 Testis_h2o + Testis_glygn3 => 7 Testis_glc_D + Testis_Tyr_ggn in the cytosol. Testis_GLPASE2, encoded by PYGB or PYGL or PYGM.
- Testis_Tyr_ggn + 8 Testis_udpg => 8 Testis_h + 8 Testis_udp + Testis_ggn in the cytosol. Testis_GGNG, encoded by (GYG2 and GYS2) or (GYS2 and GYG1) or (GYS1 and GYG1) or (GYG2 and GYS1).
- 3 Testis_udpg + Testis_ggn => 3 Testis_h + 3 Testis_udp + Testis_glygn1 in the cytosol. Testis_GLGNS1, encoded by (GYG2 and GYS1) or (GYS2 and GYG1) or (GYS1 and GYG1) or (GYG2 and GYS2).
- Testis_glygn1 => Testis_glygn2 in the cytosol. Testis_GLBRAN, encoded by GBE1.
- Testis_o2 + 4 Testis_h + 4 Testis_fe2 => 2 Testis_h2o + 4 Testis_fe3 in the cytosol. Testis_FERO, encoded by HEPH.
- Testis_h2o + Testis_lpchol_hs => Testis_h + Testis_Rtotal + Testis_g3pc in the cytosol. Testis_LPASE, encoded by PLA2G4A or CLC or LGALS13.
- Testis_h2o + Testis_g3pc => Testis_h + Testis_chol + Testis_glyc2p in the cytosol. Testis_GPDDACHOL, encoded by GPCPD1.
- Testis_ser_L + Testis_pchol_hs <=> Testis_chol + Testis_ps_hs in the cytosol. Testis_PSSA1_hs, encoded by PTDSS1.
- Testis_ser_L + Testis_pe_hs <=> Testis_etha + Testis_ps_hs in the cytosol. Testis_PSSA2_hs, encoded by PTDSS2.
- Testis_atp + Testis_etha => Testis_h + Testis_adp + Testis_ethamp in the cytosol. Testis_ETHAK, encoded by CHKA or ETNK1 or CHKA or ETNK2 or CHKB.
- Testis_h + Testis_atp + Testis_fmn => Testis_ppi + Testis_fad in the cytosol. Testis_FMNAT, encoded by FLAD1 or FLAD1.
- Testis_h2o + Testis_fad => 2 Testis_h + Testis_fmn + Testis_amp in the cytosol. Testis_FADDP, encoded by ENPP1 or ENPP3.
- Testis_h2o + Testis_fmn => Testis_pi + Testis_ribflv in the cytosol. Testis_ACP1_FMN_, encoded by ACP1 or ACP1 or ACP1 or ACP3 or ACP6 or ACP5.
- Testis_h2o + Testis_pail35p_hs <=> Testis_pi + Testis_pail5p_hs in the cytosol. Testis_RE3269C, encoded by MTMR3 or MTMR3 or MTMR3 or MTMR2.
- Testis_atp + Testis_pail5p_hs => Testis_h + Testis_adp + Testis_pail35p_hs in the cytosol. Testis_PI5P3K, encoded by (PIK3R1 and PIK3CB) or (PIK3R5 and PIK3CG) or (PIK3R1 and PIK3CA) or (PIK3CD and PIK3R1) or (PIK3C2B) or (PIK3C2A) or (PIK3CD and PIK3R2) or (PIK3R1 and PIK3CD) or (PIK3R2 and PIK3CB) or (PIK3CA and PIK3R1) or (PIK3C2G) or (PIK3CA and PIK3R3) or (PIK3CB and PIK3R1) or (HCST and PIK3CG) or (PIK3CB and PIK3R3) or (PIK3CD and PIK3R1) or (PIK3R2 and PIK3CA) or (PIK3C3) or (PIK3CD and PIK3R3) or (PIK3CB and PIK3R1) or (PIK3CA and PIK3R1).
- Testis_h + Testis_gdp + Testis_man1p => Testis_pi + Testis_gdpmann in the cytosol. Testis_MAN1PT2, encoded by GMPPA or GMPPA or GMPPB or GMPPB.
- Testis_gdpmann => Testis_h2o + Testis_gdpddman in the cytosol. Testis_GMAND, encoded by GMDS.
- Testis_h + Testis_nadph + Testis_gdpddman => Testis_nadp + Testis_gdpfuc in the cytosol. Testis_GFUCS, encoded by GFUS.
- Testis_h + Testis_nadph + Testis_fald + Testis_sarcs <=> Testis_h2o + Testis_nadp + Testis_dmgly in the cytosol. Testis_HMR_4700, encoded by PDPR or DMGDH.
- Testis_h + Testis_ahcys + Testis_dmgly => Testis_amet + Testis_sarcs in the cytosol. Testis_HMR_4701, encoded by SARDH or DMGDH.
- Testis_amet + Testis_gly => Testis_h + Testis_ahcys + Testis_sarcs in the cytosol. Testis_GNMT, encoded by GNMT.
- Testis_h + Testis_atp + Testis_nicrnt => Testis_ppi + Testis_dnad in the cytosol. Testis_NNATr, encoded by NMNAT3 or NMNAT2 or NMNAT2 or NMNAT1.
- Testis_h2o + Testis_atp + Testis_gln_L + Testis_dnad => Testis_h + Testis_nad + Testis_glu_L + Testis_amp + Testis_ppi in the cytosol. Testis_NADS2, encoded by NADSYN1.
- 2 Testis_h + Testis_prpp + Testis_quln => Testis_co2 + Testis_ppi + Testis_nicrnt in the cytosol. Testis_NNDPR, encoded by QPRT.
- Testis_h + Testis_4ppcys => Testis_co2 + Testis_pan4p in the cytosol. Testis_PPCDC, encoded by PPCDC.
- Testis_h2o + Testis_pan4p => Testis_pi + Testis_ptth in the cytosol. Testis_PAN4PP, no gene assigned.
- Testis_h2o + Testis_pail3p_hs <=> Testis_pi + Testis_pail_hs in the cytosol. Testis_RE3270C, no gene assigned.
- 20.6508 Testis_h2o + 20.7045 Testis_atp + 0.023315 Testis_pail_hs + 0.15446 Testis_pchol_hs + 0.055374 Testis_pe_hs + 0.020401 Testis_chsterol + 0.002914 Testis_pglyc_hs + 0.011658 Testis_clpn_hs + 0.27519 Testis_g6p + 0.005829 Testis_ps_hs + 0.017486 Testis_sphmyln_hs => 20.6508 Testis_h + 20.6508 Testis_adp + 20.6508 Testis_pi + Testis_lipid_membrane in the cytosol. Testis_biomass_maintenance_noTrTr, no gene assigned.
- Testis_h + Testis_atp + Testis_pan4p => Testis_ppi + Testis_dpcoa in the cytosol. Testis_PTPAT, no gene assigned.
- 2 Testis_h + 2 Testis_o2s => Testis_o2 + Testis_h2o2 in the cytosol. Testis_SPODM, encoded by SOD3.
- Testis_o2 + Testis_3hanthrn => Testis_h + Testis_cmusa in the cytosol. Testis_3HAO, encoded by HAAO.
- Testis_cmusa => Testis_h2o + Testis_h + Testis_quln in the cytosol. Testis_QUILSYN, no gene assigned.
- Testis_h2o + Testis_tag_hs => Testis_h + Testis_Rtotal3 + Testis_dag_hs in the cytosol. Testis_LPS, encoded by LPL or LIPC or CEL or PNPLA3.
- Testis_Rtotal3coa + Testis_dag_hs => Testis_coa + Testis_tag_hs in the cytosol. Testis_DGAT, encoded by DGAT1 or DGAT2.
- Testis_h2o + Testis_dag_hs => Testis_h + Testis_Rtotal + Testis_mag_hs in the cytosol. Testis_LPS2, encoded by LPL or CEL.
- 4 Testis_h + Testis_uppg3 => 4 Testis_co2 + Testis_cpppg3 in the cytosol. Testis_UPPDC1, encoded by UROD.
- Testis_nad + Testis_lac_L <=> Testis_h + Testis_pyr + Testis_nadh in the cytosol. Testis_LDH_L, encoded by LDHA or LDHB or LDHD.
- Testis_nad + Testis_mal_L <=> Testis_h + Testis_nadh + Testis_oaa in the cytosol. Testis_MDH, encoded by MDH2 or MDH1.
- Testis_h2o + Testis_nad + Testis_glyald <=> 2 Testis_h + Testis_nadh + Testis_glyc_R in the cytosol. Testis_r0392, encoded by ALDH3A2 or ALDH2 or ALDH1B1 or ALDH9A1 or ALDH7A1.
- Testis_h2o + Testis_h + Testis_dcmp <=> Testis_nh4 + Testis_dump in the cytosol. Testis_DCMPDA, encoded by DCTD.
- Testis_h + Testis_nadh + Testis_2m3ovac <=> Testis_nad + Testis_2m3hvac in the cytosol. Testis_2M3HVACc, no gene assigned.
- Testis_nad + Testis_sbt_D => Testis_h + Testis_nadh + Testis_fru in the cytosol. Testis_SBTD_D2, encoded by SORD.
- Testis_h2o + Testis_maltttr <=> Testis_fru + Testis_malttr in the cytosol. Testis_RE0915C, no gene assigned.
- Testis_h2o + Testis_malttr => Testis_glc_D + Testis_malt in the cytosol. Testis_MLTG1, encoded by GANC.
- Testis_atp + Testis_glc_D => Testis_h + Testis_adp + Testis_g6p in the cytosol. Testis_HEX1, encoded by GCK or HK2 or HK1 or GCK or HKDC1 or HK1 or GCK or HK1 or HK1 or HK3 or HK1.
- Testis_g1p <=> Testis_g6p in the cytosol. Testis_PGMT, encoded by PGM1 or PGM2.
- Testis_nadp + Testis_g6p <=> Testis_h + Testis_nadph + Testis_6pgl in the cytosol. Testis_G6PDH2r, encoded by H6PD or G6PD.
- Testis_h2o + Testis_6pgl => Testis_h + Testis_6pgc in the cytosol. Testis_PGL, encoded by H6PD.
- Testis_h + Testis_nadh + Testis_23dh1i56dio => Testis_nad + Testis_CE5665 in the cytosol. Testis_NADQNOXR, encoded by NQO1.
- Testis_h2o + 2 Testis_nad + Testis_udpg => 3 Testis_h + 2 Testis_nadh + Testis_udpglcur in the cytosol. Testis_UDPGD, encoded by UGDH.
- Testis_h + Testis_nadph + Testis_andrstandn => Testis_nadp + Testis_andrstrn in the cytosol. Testis_HMR_2018, encoded by AKR1C2 or AKR1C1 or AKR1C3 or AKR1C4.
- Testis_nadp + Testis_icit => Testis_nadph + Testis_akg + Testis_co2 in the cytosol. Testis_ICDHy, encoded by IDH1.
- Testis_o2 + Testis_h + Testis_nadph + Testis_stcoa => 2 Testis_h2o + Testis_nadp + Testis_odecoa in the cytosol. Testis_HMR_2294, encoded by SCD or SCD5 or FADS6.
- Testis_h2o + Testis_mag_hs => Testis_h + Testis_Rtotal2 + Testis_glyc in the cytosol. Testis_LPS3, encoded by MGLL or MGLL.
- Testis_atp + Testis_glyc => Testis_h + Testis_adp + Testis_glyc3p in the cytosol. Testis_GLYK, encoded by GK or GK2 or GK or GK3.
- Testis_Rtotalcoa + Testis_glyc3p => 2 Testis_h + Testis_coa + Testis_alpa_hs in the cytosol. Testis_GPAM_hs, encoded by GPAM or MBOAT2.
- 2 Testis_o2 + Testis_h + Testis_nadph + Testis_tmndnc => Testis_h2o + Testis_nadp + Testis_CE7088 in the cytosol. Testis_HMR_2581, encoded by PTGS2 or PTGS1 or TBCB.
- Testis_CE7088 <=> Testis_HC02213 in the cytosol. Testis_RE3496C, no gene assigned.
- Testis_h2o + Testis_leuktrA4 => Testis_leuktrB4 in the cytosol. Testis_LTA4H, encoded by LTA4H.
- Testis_h2o + Testis_leuktrC4 <=> Testis_gly + Testis_leuktrF4 in the cytosol. Testis_LTC4CP, no gene assigned.
- Testis_gly + Testis_arg_L <=> Testis_orn + Testis_gudac in the cytosol. Testis_GLYAMDTRc, encoded by GATM.
- Testis_atp + Testis_gly + Testis_glucys => Testis_h + Testis_adp + Testis_pi + Testis_gthrd in the cytosol. Testis_GTHS, encoded by GSS.
- Testis_dhdascb + 2 Testis_gthrd => Testis_h + Testis_ascb_L + Testis_gthox in the cytosol. Testis_GTHDH, no gene assigned.
- Testis_o2 + Testis_h + Testis_4hpro_LT => 2 Testis_h2o + Testis_1p3h5c in the cytosol. Testis_HMR_4782, no gene assigned.
- Testis_h2o + Testis_leuktrD4 <=> Testis_gly + Testis_leuktrE4 in the cytosol. Testis_LTD4DP, no gene assigned.
- Testis_atp + Testis_gly + Testis_pram => Testis_h + Testis_adp + Testis_pi + Testis_gar in the cytosol. Testis_PRAGSr, encoded by GART or GART.
- Testis_nad + Testis_2hb <=> Testis_h + Testis_nadh + Testis_2obut in the cytosol. Testis_2HBO, encoded by LDHAL6B or LDHC or UEVLD or (LDHB and LDHA) or LDHA or LDHAL6A or LDHB or LDHC.
- Testis_h + Testis_nadph + Testis_prgstrn => Testis_nadp + Testis_aprgstrn in the cytosol. Testis_AKR1C1, encoded by AKR1C1.
- Testis_nadp + Testis_retinol_cis_11 => Testis_h + Testis_nadph + Testis_retinal_11_cis in the cytosol. Testis_RDH3a, encoded by RDH13 or RDH12 or RDH11 or RDH14 or SDR16C5.
- Testis_o2 + Testis_h + Testis_nadh + Testis_odecoa => 2 Testis_h2o + Testis_nad + Testis_lneldccoa in the cytosol. Testis_DESAT18_6, encoded by FADS2.
- Testis_h2o + Testis_oaa + Testis_ppcoa => Testis_h + Testis_2mcit + Testis_coa in the cytosol. Testis_MCITS, no gene assigned.
- Testis_o2 + Testis_h + Testis_nadh + Testis_octd11ecoa => 2 Testis_h2o + Testis_nad + Testis_lneldccoa in the cytosol. Testis_DESAT18_7, encoded by FADS2.
- Testis_h2o + Testis_atp + Testis_met_L => Testis_pi + Testis_amet + Testis_ppi in the cytosol. Testis_METAT, encoded by MAT1A or (MAT2B and MAT2A) or (MAT2B and MAT2A).
- Testis_amet + Testis_nrpphr => Testis_h + Testis_ahcys + Testis_adrnl in the cytosol. Testis_NORANMT, encoded by PNMT.
- Testis_amet + Testis_adrnl => Testis_h + Testis_ahcys + Testis_mepi in the cytosol. Testis_SALMCOM2, encoded by COMTD1.
- 3 Testis_h + 2 Testis_nadph + Testis_malcoa + Testis_tdcoa => Testis_h2o + 2 Testis_nadp + Testis_co2 + Testis_coa + Testis_pmtcoa in the cytosol. Testis_FAS160COA, encoded by (FASN) or (FASN and ELOVL6) and (ELOVL5) and (ELOVL2).
- Testis_h2o + Testis_mi1345p => Testis_pi + Testis_mi134p in the cytosol. Testis_MI1345PP, encoded by INPP5D or SYNJ1 or INPPL1 or INPP5J or SYNJ1 or INPP5J or INPP5B or INPP5E or INPP5A.
- Testis_h2o + Testis_mi134p => Testis_pi + Testis_mi34p in the cytosol. Testis_MI134PP, encoded by INPP1.
- Testis_h2o + Testis_mi34p => Testis_pi + Testis_mi3p_D in the cytosol. Testis_MI34PP, encoded by INPP4A or INPP4A or INPP4B.
- Testis_h2o + Testis_mi3p_D => Testis_pi + Testis_inost in the cytosol. Testis_MI3PP, encoded by IMPA1 or IMPA2.
- Testis_pi + Testis_gsn <=> Testis_gua + Testis_r1p in the cytosol. Testis_PUNP3, encoded by PNP.
- Testis_r1p <=> Testis_r5p in the cytosol. Testis_PPM, encoded by PGM1 or PGM2.
- Testis_atp + Testis_r5p => Testis_h + Testis_amp + Testis_prpp in the cytosol. Testis_PRPPS, encoded by PRPS1L1 or PRPS1 or PRPS1L1 or PRPS2.
- 2 Testis_o2 + Testis_h + Testis_nadph + Testis_arachd => Testis_h2o + Testis_nadp + Testis_prostgh2 in the cytosol. Testis_PGS, encoded by PTGS2 or PTGS1.
- Testis_h2o + Testis_Nacasp => Testis_asp_L + Testis_ac in the cytosol. Testis_NACASPAH, encoded by ASPA or ACY3.
- Testis_asp_L + Testis_gtp + Testis_imp => 2 Testis_h + Testis_pi + Testis_gdp + Testis_dcamp in the cytosol. Testis_ADSS, encoded by ADSS2 or ADSS1 or ADSS1.
- Testis_dcamp => Testis_amp + Testis_fum in the cytosol. Testis_ADSL1, encoded by ADSL or ADSL.
- Testis_gdp + Testis_trdrd => Testis_h2o + Testis_dgdp + Testis_trdox in the cytosol. Testis_RNDR2, encoded by (RRM1 and RRM2) or RRM2B.
- Testis_h2o [cytosol] + Testis_atp [cytosol] + Testis_na1 [cytosol] + Testis_k [extracellular space] => Testis_h [cytosol] + Testis_adp [cytosol] + Testis_pi [cytosol] + Testis_na1 [extracellular space] + Testis_k [cytosol]. Testis_NaKt, encoded by (ATP1B1 and ATP1A3) or (ATP1A2 and ATP1B4) or (ATP1B3 and ATP1A1) or (ATP1B1 and ATP1A4) or (ATP1B2 and ATP1A3) or (ATP1B2 and ATP1A1) or (ATP1B2 and ATP1A2) or (ATP1B1 and ATP1A1) or (ATP1B4 and ATP1A1) or (ATP1A4 and ATP1B4) or (ATP1B1 and ATP1A2).
- Testis_h + Testis_gtp + Testis_man1p => Testis_ppi + Testis_gdpmann in the cytosol. Testis_r0208, encoded by GMPPA or GMPPB.
- Testis_h2o + Testis_prgnlones <=> Testis_h + Testis_so4 + Testis_prgnlone in the cytosol. Testis_RE1135C, encoded by STS.
- Testis_nad + Testis_prostgf2 <=> Testis_h + Testis_nadh + Testis_15kprostgf2 in the cytosol. Testis_15KPROSTGF2c, encoded by HPGD.
- Testis_prostgi2 <=> Testis_15kprostgf2 in the cytosol. Testis_PROSTGI2c, no gene assigned.
- Testis_h + Testis_nadh + Testis_dhbpt => Testis_nad + Testis_thbpt in the cytosol. Testis_DHPR, no gene assigned.
- Testis_h2o + Testis_nad + Testis_imp => Testis_h + Testis_nadh + Testis_xmp in the cytosol. Testis_IMPD, encoded by IMPDH1 or IMPDH2 or IMPDH1.
- Testis_h2o + Testis_methf <=> Testis_10fthf + Testis_h in the cytosol. Testis_MTHFC, encoded by MTHFD1L or MTHFD2.
- Testis_nad + Testis_lac_D <=> Testis_h + Testis_pyr + Testis_nadh in the cytosol. Testis_LDH_D, encoded by LDHD or LDHD.
- Testis_nad + Testis_mlthf <=> Testis_nadh + Testis_methf in the cytosol. Testis_MTHFD2, encoded by MTHFD2.
- Testis_nadp + Testis_mlthf <=> Testis_nadph + Testis_methf in the cytosol. Testis_MTHFD, encoded by MTHFD2.
- Testis_pyr + Testis_ser_L => Testis_ala_L + Testis_hpyr in the cytosol. Testis_r0160, encoded by AGXT.
- Testis_ala_L <=> Testis_ala_D in the cytosol. Testis_ALAR, encoded by PLPBP.
- Testis_pyr + Testis_dopa <=> Testis_h2o + Testis_CE5626 in the cytosol. Testis_RE1919C, no gene assigned.
- Testis_h2o + Testis_carn => Testis_ala_B + Testis_his_L in the cytosol. Testis_NBAHH_ir, encoded by CNDP1 or CNDP2.
- Testis_atp + Testis_ala_B + Testis_his_L => Testis_h + Testis_amp + Testis_ppi + Testis_carn in the cytosol. Testis_r0283, encoded by CARNS1.
- Testis_his_L => Testis_nh4 + Testis_urcan in the cytosol. Testis_HISD, encoded by DDC or HDC.
- Testis_h2o + Testis_urcan => Testis_4izp in the cytosol. Testis_URCN, encoded by UROC1.
- Testis_h2o + Testis_4izp => Testis_h + Testis_forglu in the cytosol. Testis_IZPN, encoded by AMDHD1.
- 2 Testis_h2o + Testis_atp + Testis_5oxpro => Testis_h + Testis_adp + Testis_pi + Testis_glu_L in the cytosol. Testis_OPAHir, encoded by OPLAH.
- Testis_pi + Testis_ins <=> Testis_r1p + Testis_hxan in the cytosol. Testis_PUNP5, encoded by PNP.
- Testis_h2o + Testis_paf_hs => Testis_h + Testis_ac + Testis_ak2lgchol_hs in the cytosol. Testis_PAFH, encoded by (PAFAH2) or (PAFAH1B2 and PAFAH1B3) or (PAFAH1B2 and PAFAH1B3 and PAFAH1B1).
- Testis_accoa + Testis_ak2lgchol_hs => Testis_coa + Testis_paf_hs in the cytosol. Testis_PAFS, no gene assigned.
- Testis_h2o + Testis_pchol_hs => Testis_h + Testis_pa_hs + Testis_chol in the cytosol. Testis_PCHOLP_hs, encoded by PLD2 or PLD1.
- Testis_h2o + Testis_camp => Testis_h + Testis_amp in the cytosol. Testis_PDE1, encoded by PDE3A or PDE4B or PDE8A or PDE1B or PDE7A or PDE4C or PDE7A or PDE1C or PDE4D or PDE1A or PDE3B or PDE8A or PDE10A or PDE8A or PDE3B or PDE4A or PDE2A or PDE1A or PDE8A or PDE8A or PDE7B or PDE11A or PDE8B.
- Testis_h2o + Testis_pgp_hs => Testis_pi + Testis_pglyc_hs in the cytosol. Testis_PGPP_hs, encoded by PTPMT1.
- Testis_cdpdag_hs + Testis_pglyc_hs => Testis_h + Testis_cmp + Testis_clpn_hs in the cytosol. Testis_CLS_hs, encoded by CRLS1.
- Testis_h2o + Testis_pail345p_hs => Testis_pi + Testis_pail45p_hs in the cytosol. Testis_PI345P3P, encoded by PTEN.
- Testis_h2o + Testis_pail45p_hs => Testis_pi + Testis_pail4p_hs in the cytosol. Testis_PI45P5P, encoded by SYNJ1 or INPP5E or OCRL or SYNJ2 or SYNJ1 or OCRL or INPP5B.
- Testis_atp + Testis_pail4p_hs => Testis_h + Testis_adp + Testis_pail45p_hs in the cytosol. Testis_PI4P5K, encoded by PIKFYVE or PIP4K2B or PIKFYVE or PIP4K2C or PIP5K1A or PIP5K1C or PIP5K1B or PIP4K2B or PIP4K2A or PIKFYVE.
- Testis_h2o + Testis_pail45p_hs => Testis_h + Testis_dag_hs + Testis_mi145p in the cytosol. Testis_PI45PLC, encoded by PLCB1 or PLCG2 or PLCH2 or PLCD3 or PLCZ1 or PLCD4 or PLCB2 or PLCG1 or PLCE1 or PLCD1 or PLCB4 or PLCB3 or PLCG1 or PLCL1 or PLCB4 or PLCXD2 or PLCB1 or PLCH1.
- Testis_atp + Testis_mi145p => Testis_h + Testis_adp + Testis_mi1345p in the cytosol. Testis_MI145PK, encoded by ITPKA or ITPKC or ITPKB.
- Testis_h2o + Testis_ptth => Testis_pnto_R + Testis_cysam in the cytosol. Testis_PNTEH, encoded by (VNN1 and VNN2 and VNN3P) or (VNN1 and VNN2 and VNN3P) or (VNN1 and VNN2 and VNN3P) or (VNN1 and VNN3P and VNN2) or (VNN2 and VNN1 and VNN3P) or (VNN1 and VNN3P and VNN2).
- Testis_o2 + Testis_cysam => Testis_h + Testis_hyptaur in the cytosol. Testis_r0539, encoded by ADO.
- Testis_o2 + 2 Testis_hyptaur => 2 Testis_taur in the cytosol. Testis_HYPTROX, no gene assigned.
- Testis_atp + Testis_taur + Testis_HC02191 => Testis_h + Testis_amp + Testis_ppi + Testis_HC02192 in the cytosol. Testis_RE2637C, encoded by BAAT.
- Testis_paps + Testis_HC02192 => Testis_h + Testis_pap + Testis_HC02198 in the cytosol. Testis_HC02198c, encoded by SULT2A1.
- Testis_h2o + Testis_pap => Testis_pi + Testis_amp in the cytosol. Testis_BPNT, encoded by BPNT1.
- Testis_atp + Testis_pnto_R => Testis_h + Testis_adp + Testis_4ppan in the cytosol. Testis_PNTK, encoded by PANK3 or PANK2 or PANK1 or PANK1 or PANK2 or PANK1 or PANK2 or PANK2 or PANK4.
- Testis_atp + Testis_cys_L + Testis_4ppan => Testis_h + Testis_amp + Testis_ppi + Testis_4ppcys in the cytosol. Testis_PPNCL3, encoded by PPCS.
- Testis_h2o + Testis_pppi => Testis_h + Testis_pi + Testis_ppi in the cytosol. Testis_PPA2, no gene assigned.
- Testis_h2o + Testis_o2 + Testis_ptrc => Testis_h2o2 + Testis_nh4 + Testis_4abutn in the cytosol. Testis_PTRCOX1, encoded by AOC1 or AOC2 or AOC3 or AOC2.
- Testis_h2o + Testis_nad + Testis_4abutn => 2 Testis_h + Testis_nadh + Testis_4abut in the cytosol. Testis_ABUTD, encoded by ALDH9A1.
- Testis_h2o + Testis_pydx5p => Testis_pi + Testis_pydx in the cytosol. Testis_PYDXPP, encoded by PDXP.
- Testis_atp + Testis_pydx => Testis_h + Testis_adp + Testis_pydx5p in the cytosol. Testis_PYDXK, encoded by PDXK.
- Testis_h2o + Testis_o2 + Testis_pydx => Testis_h2o2 + Testis_4pyrdx in the cytosol. Testis_PYDXDH, encoded by AOX1.
- Testis_h2o + Testis_retfa => Testis_h + Testis_Rtotal2 + Testis_retinol in the cytosol. Testis_RETH, encoded by PNPLA4.
- Testis_pchol_hs + Testis_retinol => Testis_lpchol_hs + Testis_retfa in the cytosol. Testis_LRAT, encoded by LRAT.
- Testis_retinol <=> Testis_retinol_cis_11 in the cytosol. Testis_RETI1, no gene assigned.
- Testis_h2o + Testis_thmtp => Testis_h + Testis_pi + Testis_thmpp in the cytosol. Testis_THMTP, encoded by THTPA.
- Testis_atp + Testis_thmpp => Testis_adp + Testis_thmtp in the cytosol. Testis_TMDPPK, no gene assigned.
- Testis_h2o + Testis_thmpp => Testis_h + Testis_pi + Testis_thmmp in the cytosol. Testis_TDP, no gene assigned.
- Testis_h2o + Testis_tre => 2 Testis_glc_D in the cytosol. Testis_TREH, encoded by PGGHG or TREH.
- Testis_glc_D + Testis_glygn3 => Testis_h2o + Testis_HC02136 in the cytosol. Testis_r1392, encoded by AGL.
- Testis_HC02136 => Testis_dxtrn in the cytosol. Testis_r1391, encoded by AGL.
- Testis_h2o + Testis_udpg => 2 Testis_h + Testis_g1p + Testis_ump in the cytosol. Testis_UDPGP, encoded by ENPP1 or ENPP3 or ENPP2.
- Testis_gtp + Testis_ump <=> Testis_udp + Testis_gdp in the cytosol. Testis_UMPK4, encoded by CMPK1.
- Testis_datp + Testis_ump <=> Testis_udp + Testis_dadp in the cytosol. Testis_UMPK5, encoded by CMPK1.
- Testis_h2o + Testis_o2 + Testis_pydam => Testis_h2o2 + Testis_nh4 + Testis_pydx in the cytosol. Testis_r0388, encoded by PNPO.
- Testis_h2o + Testis_dctp + Testis_trdox <=> Testis_ctp + Testis_trdrd in the cytosol. Testis_r0474, encoded by RRM2B and RRM1 and RRM2.
- Testis_h2o + Testis_cholcoa => Testis_h + Testis_coa + Testis_cholate in the cytosol. Testis_RE1834C, encoded by ACOT6 or ACOT1 or BAAT or ACOT8.
- Testis_h2o + Testis_C11695 <=> Testis_arachd + Testis_etha in the cytosol. Testis_RE1978C, no gene assigned.
- Testis_o2 + Testis_arachd => Testis_5HPET in the cytosol. Testis_ALOX5, encoded by ALOX5.
- Testis_5HPET => Testis_h2o + Testis_leuktrA4 in the cytosol. Testis_ALOX52, encoded by ALOX5.
- Testis_prostge2 <=> Testis_h2o + Testis_HC02205 in the cytosol. Testis_RE2069C, no gene assigned.
- Testis_HC02207 <=> Testis_HC02205 in the cytosol. Testis_RE3567C, no gene assigned.